Glycolysis in an organism or community that the file does not name
Subsystem of A3M17 (sirno/niche_expansion_data), a genome-scale metabolic model of an organism or community that the file does not name. It holds 3 reactions and 2 genes.
The model file names no subsystems; reactions are grouped by the subsystem or pathway that their identifiers have in BiGG, VMH, KEGG or MetaCyc, so a group may be only a fragment of its pathway.

- ATP + 2 H+ + 2-Dehydro-D-gluconate => ADP + 6-Phospho-2-dehydro-D-gluconate in the cytosol. Dehydrogluconokinase (EC 2.7.1.13), no gene assigned.
- NADPH + 6-Phospho-2-dehydro-D-gluconate <=> 6-Phospho-D-gluconate + 2 H+ + NADP+ in the cytosol. Phosphogluconate 2 dehydrogenase (EC 1.1.1.43), encoded by SEED_fig_6666666_289164_peg_657.
- FAD [cytosol] + D-Gluconate [periplasm] <=> FADH2 [cytosol] + 2-Dehydro-D-gluconate [periplasm]. GADktpp (EC 1.1.99.3), encoded by SEED_fig_6666666_289164_peg_1082.